Other glycan degradation - Citrobacter freundii complex sp. CFNIH3
KEGG pathway cfq00511
Organism: Citrobacter freundii complex sp. CFNIH3 (Prokaryotes > Bacteria > Enterobacteria > Citrobacter)
Genes are placed on KEGG's reference pathway by orthology. The organism may not use every step.
Class: Metabolism > Glycan biosynthesis and metabolism

Genes:
  lacZ (C2U38_28390): beta-galactosidase [K01190; EC 3.2.1.23]
  C2U38_22285: beta-galactosidase subunit alpha [K12111; EC 3.2.1.23]
  C2U38_22290: beta-galactosidase subunit beta [K12112]
